Pathway: Biosynthesis of secondary metabolites - Bacillus aerophilus (part 1 of 3)
KEGG pathway baer01110
Organism: Bacillus aerophilus (Prokaryotes > Bacteria > Bacilli > Bacillus)
The steps and any description are KEGG's general ones. This genome's genes are matched to them by orthology.
Class: Pathway map

Valine/isoleucine biosynthesis, pyruvate => valine / 2-oxobutanoate => isoleucine (module M00019, complete in this genome):
1. Pyruvate <=> (S)-2-Acetolactate. (S)-2-Acetolactate + CO2 <=> 2 Pyruvate (R00226, EC 2.2.1.6). Catalysed by acetolactate synthase I/II/III large subunit: ilvB (BAE_00855), BAE_05280, BAE_09365; acetolactate synthase I/III small subunit: ilvN (BAE_00850).
2. (S)-2-Acetolactate <=> 3-Hydroxy-3-methyl-2-oxobutanoic acid (R05071, EC 1.1.1.86). Catalysed by ketol-acid reductoisomerase: BAE_00845.
3. 3-Hydroxy-3-methyl-2-oxobutanoic acid <=> (R)-2,3-Dihydroxy-3-methylbutanoate. (R)-2,3-Dihydroxy-3-methylbutanoate + NADP+ <=> 3-Hydroxy-3-methyl-2-oxobutanoic acid + NADPH + H+ (R04440, EC 1.1.1.86). Catalysed by ketol-acid reductoisomerase: BAE_00845.
- Alternative to steps 2-3: (S)-2-Acetolactate => (R)-2,3-Dihydroxy-3-methylbutanoate. (R)-2,3-Dihydroxy-3-methylbutanoate + NADP+ <=> (S)-2-Acetolactate + NADPH + H+ (R04439, EC 1.1.1.86). Catalysed by ketol-acid reductoisomerase: BAE_00845.
4. (R)-2,3-Dihydroxy-3-methylbutanoate <=> 3-Methyl-2-oxobutanoic acid. (R)-2,3-Dihydroxy-3-methylbutanoate <=> 3-Methyl-2-oxobutanoic acid + H2O (R04441, EC 4.2.1.9). Catalysed by dihydroxy-acid dehydratase: ilvD (BAE_17495).
5. 3-Methyl-2-oxobutanoic acid <=> L-Valine. L-Valine + 2-Oxoglutarate <=> 3-Methyl-2-oxobutanoic acid + L-Glutamate (R01214, EC 2.6.1.42). Catalysed by branched-chain amino acid aminotransferase: BAE_00860, BAE_06335.
6. New starting compound: 2-Oxobutanoate <=> (S)-2-Aceto-2-hydroxybutanoate. Pyruvate + 2-Oxobutanoate <=> (S)-2-Aceto-2-hydroxybutanoate + CO2 (R08648, EC 2.2.1.6). Catalysed by acetolactate synthase I/II/III large subunit: ilvB, BAE_05280, BAE_09365; acetolactate synthase I/III small subunit: ilvN.
7. (S)-2-Aceto-2-hydroxybutanoate <=> (R)-3-Hydroxy-3-methyl-2-oxopentanoate (R05069, EC 1.1.1.86). Catalysed by ketol-acid reductoisomerase: BAE_00845.
8. (R)-3-Hydroxy-3-methyl-2-oxopentanoate <=> (R)-2,3-Dihydroxy-3-methylpentanoate. (R)-2,3-Dihydroxy-3-methylpentanoate + NADP+ <=> (R)-3-Hydroxy-3-methyl-2-oxopentanoate + NADPH + H+ (R05068, EC 1.1.1.86). Catalysed by ketol-acid reductoisomerase: BAE_00845.
9. (R)-2,3-Dihydroxy-3-methylpentanoate <=> (S)-3-Methyl-2-oxopentanoic acid. (R)-2,3-Dihydroxy-3-methylpentanoate <=> (S)-3-Methyl-2-oxopentanoic acid + H2O (R05070, EC 4.2.1.9). Catalysed by dihydroxy-acid dehydratase: ilvD.
10. (S)-3-Methyl-2-oxopentanoic acid <=> L-Isoleucine. L-Isoleucine + 2-Oxoglutarate <=> (S)-3-Methyl-2-oxopentanoic acid + L-Glutamate (R02199, EC 2.6.1.42). Catalysed by branched-chain amino acid aminotransferase: BAE_00860, BAE_06335.

Histidine biosynthesis, PRPP => histidine (module M00026, complete in this genome):
1. 5-Phospho-alpha-D-ribose 1-diphosphate <=> 1-(5-Phospho-D-ribosyl)-ATP. 1-(5-Phospho-D-ribosyl)-ATP + Diphosphate <=> ATP + 5-Phospho-alpha-D-ribose 1-diphosphate (R01071, EC 2.4.2.17). Catalysed by ATP phosphoribosyltransferase: BAE_04610; ATP phosphoribosyltransferase regulatory subunit: BAE_04615.
2. 1-(5-Phospho-D-ribosyl)-ATP <=> Phosphoribosyl-AMP. 1-(5-Phospho-D-ribosyl)-ATP + H2O <=> Phosphoribosyl-AMP + Diphosphate (R04035, EC 3.6.1.31). Catalysed by phosphoribosyl-AMP cyclohydrolase / phosphoribosyl-ATP pyrophosphohydrolase: BAE_04580.
3. Phosphoribosyl-AMP <=> 5-(5-Phospho-D-ribosylaminoformimino)-1-(5-phosphoribosyl)-imidazole-4-carboxamide. Phosphoribosyl-AMP + H2O <=> 5-(5-Phospho-D-ribosylaminoformimino)-1-(5-phosphoribosyl)-imidazole-4-carboxamide (R04037, EC 3.5.4.19). Catalysed by phosphoribosyl-AMP cyclohydrolase / phosphoribosyl-ATP pyrophosphohydrolase: BAE_04580.
4. 5-(5-Phospho-D-ribosylaminoformimino)-1-(5-phosphoribosyl)-imidazole-4-carboxamide <=> N-(5'-Phospho-D-1'-ribulosylformimino)-5-amino-1-(5''-phospho-D-ribosyl)-4-imidazolecarboxamide (R04640, EC 5.3.1.16). Catalysed by phosphoribosylformimino-5-aminoimidazole carboxamide ribotide isomerase: hisA (BAE_04590).
5. N-(5'-Phospho-D-1'-ribulosylformimino)-5-amino-1-(5''-phospho-D-ribosyl)-4-imidazolecarboxamide <=> D-erythro-1-(Imidazol-4-yl)glycerol 3-phosphate. N-(5'-Phospho-D-1'-ribulosylformimino)-5-amino-1-(5''-phospho-D-ribosyl)-4-imidazolecarboxamide + L-Glutamine <=> D-erythro-1-(Imidazol-4-yl)glycerol 3-phosphate + 1-(5'-Phosphoribosyl)-5-amino-4-imidazolecarboxamide + L-Glutamate (R04558, EC 4.3.2.10). Catalysed by imidazole glycerol-phosphate synthase subunit HisF: BAE_04585; imidazole glycerol-phosphate synthase subunit HisH: hisH (BAE_04595).
6. D-erythro-1-(Imidazol-4-yl)glycerol 3-phosphate <=> 3-(Imidazol-4-yl)-2-oxopropyl phosphate. D-erythro-1-(Imidazol-4-yl)glycerol 3-phosphate <=> 3-(Imidazol-4-yl)-2-oxopropyl phosphate + H2O (R03457, EC 4.2.1.19). Catalysed by imidazoleglycerol-phosphate dehydratase: BAE_04600.
7. 3-(Imidazol-4-yl)-2-oxopropyl phosphate <=> L-Histidinol phosphate. L-Histidinol phosphate + 2-Oxoglutarate <=> 3-(Imidazol-4-yl)-2-oxopropyl phosphate + L-Glutamate (R03243, EC 2.6.1.9). Catalysed by histidinol-phosphate aminotransferase: BAE_17865.
8. L-Histidinol phosphate <=> L-Histidinol. L-Histidinol phosphate + H2O <=> L-Histidinol + Orthophosphate (R03013, EC 3.1.3.15). Catalysed by histidinol-phosphatase (PHP family): BAE_01525.
9. L-Histidinol <=> L-Histidinal. L-Histidinol + NAD+ <=> L-Histidinal + NADH + H+ (R03012, EC 1.1.1.23). Catalysed by histidinol dehydrogenase: hisD (BAE_04605).
10. L-Histidinal <=> L-Histidine. L-Histidinal + H2O + NAD+ <=> L-Histidine + NADH + H+ (R01163, EC 1.1.1.23). Catalysed by histidinol dehydrogenase: hisD.

Riboflavin biosynthesis, plants and bacteria, GTP => riboflavin/FMN/FAD (module M00125, complete in this genome):
1. GTP <=> 2,5-Diamino-6-(5-phospho-D-ribosylamino)pyrimidin-4(3H)-one. GTP + 4 H2O <=> Formate + 2,5-Diamino-6-(5-phospho-D-ribosylamino)pyrimidin-4(3H)-one + 2 Orthophosphate (R00425, EC 3.5.4.25). Catalysed by GTP cyclohydrolase II: BAE_06490, BAE_11240, BAE_13240.
2. 2,5-Diamino-6-(5-phospho-D-ribosylamino)pyrimidin-4(3H)-one <=> 5-Amino-6-(5'-phosphoribosylamino)uracil. 2,5-Diamino-6-(5-phospho-D-ribosylamino)pyrimidin-4(3H)-one + H2O <=> 5-Amino-6-(5'-phosphoribosylamino)uracil + Ammonia (R03459, EC 3.5.4.26). Catalysed by diaminohydroxyphosphoribosylaminopyrimidine deaminase / 5-amino-6-(5-phosphoribosylamino)uracil reductase: ribD (BAE_06495), ribD (BAE_11255).
3. 5-Amino-6-(5'-phosphoribosylamino)uracil <=> 5-Amino-6-(5'-phospho-D-ribitylamino)uracil. 5-Amino-6-(5'-phospho-D-ribitylamino)uracil + NADP+ <=> 5-Amino-6-(5'-phosphoribosylamino)uracil + NADPH + H+ (R03458, EC 1.1.1.193). Catalysed by diaminohydroxyphosphoribosylaminopyrimidine deaminase / 5-amino-6-(5-phosphoribosylamino)uracil reductase: ribD.
4. 5-Amino-6-(5'-phospho-D-ribitylamino)uracil <=> 5-Amino-6-(1-D-ribitylamino)uracil. 5-Amino-6-(5'-phospho-D-ribitylamino)uracil + H2O <=> 5-Amino-6-(1-D-ribitylamino)uracil + Orthophosphate (R07280, EC 3.1.3.104). Catalysed by 5-amino-6-(5-phospho-D-ribitylamino)uracil phosphatase: BAE_13095.
5. New starting compound: D-Ribulose 5-phosphate <=> L-3,4-Dihydroxybutan-2-one 4-phosphate. D-Ribulose 5-phosphate <=> L-3,4-Dihydroxybutan-2-one 4-phosphate + Formate (R07281, EC 4.1.99.12). Catalysed by 3,4-dihydroxy 2-butanone 4-phosphate synthase: ribB (BAE_18210).
6. 5-Amino-6-(1-D-ribitylamino)uracil + L-3,4-Dihydroxybutan-2-one 4-phosphate <=> 6,7-Dimethyl-8-(D-ribityl)lumazine. 5-Amino-6-(1-D-ribitylamino)uracil + L-3,4-Dihydroxybutan-2-one 4-phosphate <=> 6,7-Dimethyl-8-(D-ribityl)lumazine + 2 H2O + Orthophosphate (R04457, EC 2.5.1.78). Catalysed by 6,7-dimethyl-8-ribityllumazine synthase: BAE_18205.
7. 6,7-Dimethyl-8-(D-ribityl)lumazine <=> Riboflavin. 2 6,7-Dimethyl-8-(D-ribityl)lumazine <=> Riboflavin + 5-Amino-6-(1-D-ribitylamino)uracil (R00066, EC 2.5.1.9). Catalysed by riboflavin synthase: BAE_18215.
8. Riboflavin <=> FMN. ATP + Riboflavin <=> ADP + FMN (R00549, EC 2.7.1.26). Catalysed by riboflavin kinase / FMN adenylyltransferase: BAE_15750.
9. FMN <=> FAD. ATP + FMN <=> Diphosphate + FAD (R00161, EC 2.7.7.2). Catalysed by riboflavin kinase / FMN adenylyltransferase: BAE_15750.

Menaquinone biosynthesis, chorismate (+ polyprenyl-PP) => menaquinol (module M00116, complete in this genome):
1. Chorismate <=> Isochorismate (R01717, EC 5.4.4.2). Catalysed by menaquinone-specific isochorismate synthase: BAE_02130.
2. Isochorismate <=> 2-Succinyl-5-enolpyruvyl-6-hydroxy-3-cyclohexene-1-carboxylate. Isochorismate + 2-Oxoglutarate <=> 2-Succinyl-5-enolpyruvyl-6-hydroxy-3-cyclohexene-1-carboxylate + CO2 (R08165, EC 2.2.1.9). Catalysed by 2-succinyl-5-enolpyruvyl-6-hydroxy-3-cyclohexene-1-carboxylate synthase: BAE_02125.
3. 2-Succinyl-5-enolpyruvyl-6-hydroxy-3-cyclohexene-1-carboxylate <=> (1R,6R)-6-Hydroxy-2-succinylcyclohexa-2,4-diene-1-carboxylate. 2-Succinyl-5-enolpyruvyl-6-hydroxy-3-cyclohexene-1-carboxylate <=> (1R,6R)-6-Hydroxy-2-succinylcyclohexa-2,4-diene-1-carboxylate + Pyruvate (R08166, EC 4.2.99.20). Catalysed by 2-succinyl-6-hydroxy-2,4-cyclohexadiene-1-carboxylate synthase: menH (BAE_02120).
4. (1R,6R)-6-Hydroxy-2-succinylcyclohexa-2,4-diene-1-carboxylate <=> 2-Succinylbenzoate. 2-Succinylbenzoate + H2O <=> (1R,6R)-6-Hydroxy-2-succinylcyclohexa-2,4-diene-1-carboxylate (R04031, EC 4.2.1.113). Catalysed by o-succinylbenzoate synthase: menC (BAE_02105).
5. 2-Succinylbenzoate <=> 2-Succinylbenzoyl-CoA. ATP + 2-Succinylbenzoate + CoA <=> AMP + Diphosphate + 2-Succinylbenzoyl-CoA (R04030, EC 6.2.1.26). Catalysed by o-succinylbenzoate---CoA ligase: menE (BAE_02110).
6. 2-Succinylbenzoyl-CoA <=> 1,4-Dihydroxy-2-naphthoyl-CoA. 2-Succinylbenzoyl-CoA <=> 1,4-Dihydroxy-2-naphthoyl-CoA + H2O (R07263, EC 4.1.3.36). Catalysed by naphthoate synthase: BAE_02115.
7. 1,4-Dihydroxy-2-naphthoyl-CoA <=> 1,4-Dihydroxy-2-naphthoate. 1,4-Dihydroxy-2-naphthoyl-CoA + H2O <=> 1,4-Dihydroxy-2-naphthoate + CoA (R07262, EC 3.1.2.28). Catalysed by 1,4-dihydroxy-2-naphthoyl-CoA hydrolase: BAE_02805.
8. 1,4-Dihydroxy-2-naphthoate + all-trans-Polyprenyl diphosphate <=> Demethylmenaquinol. all-trans-Polyprenyl diphosphate + 1,4-Dihydroxy-2-naphthoate <=> Demethylmenaquinol + Diphosphate + CO2 (R10757, EC 2.5.1.74). Catalysed by 1,4-dihydroxy-2-naphthoate polyprenyltransferase: BAE_02135.
9. Demethylmenaquinol <=> Menaquinol. Demethylmenaquinol + S-Adenosyl-L-methionine <=> Menaquinol + S-Adenosyl-L-homocysteine (R09736, EC 2.1.1.163). Catalysed by demethylmenaquinone methyltransferase / 2-methoxy-6-polyprenyl-1,4-benzoquinol methylase: BAE_17930.

C5 isoprenoid biosynthesis, non-mevalonate pathway (module M00096, complete in this genome):
1. D-Glyceraldehyde 3-phosphate + Pyruvate <=> 1-Deoxy-D-xylulose 5-phosphate. Pyruvate + D-Glyceraldehyde 3-phosphate <=> 1-Deoxy-D-xylulose 5-phosphate + CO2 (R05636, EC 2.2.1.7). Catalysed by 1-deoxy-D-xylulose-5-phosphate synthase: BAE_18700.
2. 1-Deoxy-D-xylulose 5-phosphate <=> 2-C-Methyl-D-erythritol 4-phosphate. 2-C-Methyl-D-erythritol 4-phosphate + NADP+ <=> 1-Deoxy-D-xylulose 5-phosphate + NADPH + H+ (R05688, EC 1.1.1.267). Catalysed by 1-deoxy-D-xylulose-5-phosphate reductoisomerase: BAE_15665.
3. 2-C-Methyl-D-erythritol 4-phosphate <=> 4-(Cytidine 5'-diphospho)-2-C-methyl-D-erythritol. 2-C-Methyl-D-erythritol 4-phosphate + CTP <=> 4-(Cytidine 5'-diphospho)-2-C-methyl-D-erythritol + Diphosphate (R05633, EC 2.7.7.60). Catalysed by 2-C-methyl-D-erythritol 4-phosphate cytidylyltransferase: BAE_08140.
4. 4-(Cytidine 5'-diphospho)-2-C-methyl-D-erythritol <=> 2-Phospho-4-(cytidine 5'-diphospho)-2-C-methyl-D-erythritol. 4-(Cytidine 5'-diphospho)-2-C-methyl-D-erythritol + ATP <=> 2-Phospho-4-(cytidine 5'-diphospho)-2-C-methyl-D-erythritol + ADP (R05634, EC 2.7.1.148). Catalysed by 4-diphosphocytidyl-2-C-methyl-D-erythritol kinase: BAE_07835.
5. 2-Phospho-4-(cytidine 5'-diphospho)-2-C-methyl-D-erythritol <=> 2-C-Methyl-D-erythritol 2,4-cyclodiphosphate. 2-Phospho-4-(cytidine 5'-diphospho)-2-C-methyl-D-erythritol <=> 2-C-Methyl-D-erythritol 2,4-cyclodiphosphate + CMP (R05637, EC 4.6.1.12). Catalysed by 2-C-methyl-D-erythritol 2,4-cyclodiphosphate synthase: BAE_08145.
6. 2-C-Methyl-D-erythritol 2,4-cyclodiphosphate <=> 1-Hydroxy-2-methyl-2-butenyl 4-diphosphate. 2-C-Methyl-D-erythritol 2,4-cyclodiphosphate + 2 Reduced ferredoxin <=> 1-Hydroxy-2-methyl-2-butenyl 4-diphosphate + H2O + 2 Oxidized ferredoxin (R08689, EC 1.17.7.1). Catalysed by (E)-4-hydroxy-3-methylbut-2-enyl-diphosphate synthase: BAE_19095. Alternatively: 1-Hydroxy-2-methyl-2-butenyl 4-diphosphate + H2O + Oxidized flavodoxin <=> 2-C-Methyl-D-erythritol 2,4-cyclodiphosphate + Reduced flavodoxin (R10859, EC 1.17.7.3). Catalysed by (E)-4-hydroxy-3-methylbut-2-enyl-diphosphate synthase: BAE_19095.
7. 1-Hydroxy-2-methyl-2-butenyl 4-diphosphate <=> Isopentenyl diphosphate. 1-Hydroxy-2-methyl-2-butenyl 4-diphosphate + 2 Reduced ferredoxin + 2 H+ <=> Isopentenyl diphosphate + 2 Oxidized ferredoxin + H2O (R05884, EC 1.17.7.4). Catalysed by 4-hydroxy-3-methylbut-2-en-1-yl diphosphate reductase: BAE_19155.
8. Isopentenyl diphosphate <=> Dimethylallyl diphosphate (R01123, EC 5.3.3.2). Catalysed by isopentenyl-diphosphate Delta-isomerase: BAE_18005.

Siroheme biosynthesis, glutamyl-tRNA => siroheme (module M00846, complete in this genome):
1. L-Glutamyl-tRNA(Glu) <=> (S)-4-Amino-5-oxopentanoate. L-Glutamyl-tRNA(Glu) + NADPH + H+ <=> (S)-4-Amino-5-oxopentanoate + tRNA(Glu) + NADP+ (R04109, EC 1.2.1.70). Catalysed by glutamyl-tRNA reductase: BAE_00785.
2. (S)-4-Amino-5-oxopentanoate <=> 5-Aminolevulinate. 5-Aminolevulinate <=> (S)-4-Amino-5-oxopentanoate (R02272, EC 5.4.3.8). Catalysed by glutamate-1-semialdehyde 2,1-aminomutase: hemL (BAE_00760), BAE_11870.
3. 5-Aminolevulinate <=> Porphobilinogen. 2 5-Aminolevulinate <=> Porphobilinogen + 2 H2O (R00036, EC 4.2.1.24). Catalysed by porphobilinogen synthase: BAE_00765.
4. Porphobilinogen <=> Hydroxymethylbilane. 4 Porphobilinogen + H2O <=> Hydroxymethylbilane + 4 Ammonia (R00084, EC 2.5.1.61). Catalysed by hydroxymethylbilane synthase: BAE_00775.
5. Hydroxymethylbilane <=> Uroporphyrinogen III. Hydroxymethylbilane <=> Uroporphyrinogen III + H2O (R03165, EC 4.2.1.75). Catalysed by uroporphyrinogen-III synthase: BAE_00770, BAE_16880.
6. Uroporphyrinogen III <=> Precorrin 2. 2 S-Adenosyl-L-methionine + Uroporphyrinogen III <=> 2 S-Adenosyl-L-homocysteine + Precorrin 2 (R03194, EC 2.1.1.107). Catalysed by uroporphyrin-III C-methyltransferase: cobA (BAE_15195).
7. Precorrin 2 <=> Sirohydrochlorin. Precorrin 2 + NAD+ <=> Sirohydrochlorin + NADH + H+ (R03947, EC 1.3.1.76). Catalysed by precorrin-2 dehydrogenase: BAE_15205.
8. Sirohydrochlorin <=> Siroheme. Siroheme + 2 H+ <=> Fe2+ + Sirohydrochlorin (R02864, EC 4.99.1.4). Catalysed by sirohydrochlorin ferrochelatase: BAE_15200.

Shikimate pathway, phosphoenolpyruvate + erythrose-4P => chorismate (module M00022, complete in this genome):
1. Phosphoenolpyruvate + D-Erythrose 4-phosphate <=> 2-Dehydro-3-deoxy-D-arabino-heptonate 7-phosphate. Phosphoenolpyruvate + D-Erythrose 4-phosphate + H2O <=> 2-Dehydro-3-deoxy-D-arabino-heptonate 7-phosphate + Orthophosphate (R01826, EC 2.5.1.54). Catalysed by 3-deoxy-7-phosphoheptulonate synthase / chorismate mutase: BAE_01625.
2. 2-Dehydro-3-deoxy-D-arabino-heptonate 7-phosphate <=> 3-Dehydroquinate. 2-Dehydro-3-deoxy-D-arabino-heptonate 7-phosphate <=> 3-Dehydroquinate + Orthophosphate (R03083, EC 4.2.3.4). Catalysed by 3-dehydroquinate synthase: BAE_17905.
3. 3-Dehydroquinate <=> 3-Dehydroshikimate. 3-Dehydroquinate <=> 3-Dehydroshikimate + H2O (R03084, EC 4.2.1.10). Catalysed by 3-dehydroquinate dehydratase I: BAE_09360; 3-dehydroquinate dehydratase II: aroQ (BAE_18800).
4. 3-Dehydroshikimate <=> Shikimate. Shikimate + NADP+ <=> 3-Dehydroshikimate + NADPH + H+ (R02413, EC 1.1.1.25). Catalysed by shikimate dehydrogenase: BAE_19410.
5. Shikimate <=> Shikimate 3-phosphate. ATP + Shikimate <=> ADP + Shikimate 3-phosphate (R02412, EC 2.7.1.71). Catalysed by shikimate kinase: BAE_09395.
6. Shikimate 3-phosphate <=> 5-O-(1-Carboxyvinyl)-3-phosphoshikimate. Phosphoenolpyruvate + Shikimate 3-phosphate <=> Orthophosphate + 5-O-(1-Carboxyvinyl)-3-phosphoshikimate (R03460, EC 2.5.1.19). Catalysed by 3-phosphoshikimate 1-carboxyvinyltransferase: aroA (BAE_17855).
7. 5-O-(1-Carboxyvinyl)-3-phosphoshikimate <=> Chorismate. 5-O-(1-Carboxyvinyl)-3-phosphoshikimate <=> Chorismate + Orthophosphate (R01714, EC 4.2.3.5). Catalysed by chorismate synthase: BAE_17910.

Threonine biosynthesis, aspartate => homoserine => threonine (module M00018, complete in this genome):
1. L-Aspartate <=> 4-Phospho-L-aspartate. ATP + L-Aspartate <=> ADP + 4-Phospho-L-aspartate (R00480, EC 2.7.2.4). Catalysed by aspartate kinase: BAE_01010, BAE_09710, BAE_15800.
2. 4-Phospho-L-aspartate <=> L-Aspartate 4-semialdehyde. L-Aspartate 4-semialdehyde + Orthophosphate + NADP+ <=> 4-Phospho-L-aspartate + NADPH + H+ (R02291, EC 1.2.1.11). Catalysed by aspartate-semialdehyde dehydrogenase: asd (BAE_15795).
3. L-Aspartate 4-semialdehyde <=> L-Homoserine. L-Homoserine + NAD+ <=> L-Aspartate 4-semialdehyde + NADH + H+ (R01773, EC 1.1.1.3). Catalysed by homoserine dehydrogenase: BAE_03040. Alternatively: L-Homoserine + NADP+ <=> L-Aspartate 4-semialdehyde + NADPH + H+ (R01775, EC 1.1.1.3). Catalysed by homoserine dehydrogenase: BAE_03040.
4. L-Homoserine <=> O-Phospho-L-homoserine. ATP + L-Homoserine <=> ADP + O-Phospho-L-homoserine (R01771, EC 2.7.1.39). Catalysed by homoserine kinase: BAE_03030.
5. O-Phospho-L-homoserine <=> L-Threonine. O-Phospho-L-homoserine + H2O <=> L-Threonine + Orthophosphate (R01466, EC 4.2.3.1). Catalysed by threonine synthase: BAE_03035, BAE_16525.

Bacilysin biosynthesis, prephenate => bacilysin (module M00787, complete in this genome):
1. Prephenate <=> 3-[(4R)-4-Hydroxycyclohexa-1,5-dien-1-yl]-2-oxopropanoate. Prephenate <=> 3-[(4R)-4-Hydroxycyclohexa-1,5-dien-1-yl]-2-oxopropanoate + CO2 (R10934, EC 4.1.1.100). Catalysed by prephenate decarboxylase: BAE_05965.
2. 3-[(4R)-4-Hydroxycyclohexa-1,5-dien-1-yl]-2-oxopropanoate <=> 3-[(1E,4R)-4-Hydroxycyclohex-2-en-1-ylidene]-2-oxopropanoate (R11065, EC 5.3.3.19). Catalysed by 3-[(4R)-4-hydroxycyclohexa-1,5-dien-1-yl]-2-oxopropanoate isomerase: BAE_05970.
3. 3-[(1E,4R)-4-Hydroxycyclohex-2-en-1-ylidene]-2-oxopropanoate => (3E)-3-[(1R,5R,6S)-5-Hydroxy-7-oxabicyclo[4.1.0]heptan-2-ylidene]-2-oxopropanoate. Reaction R11066. No gene is listed for this step.
4. (3E)-3-[(1R,5R,6S)-5-Hydroxy-7-oxabicyclo[4.1.0]heptan-2-ylidene]-2-oxopropanoate <=> 3-[(1R,2S,5R,6S)-5-Hydroxy-7-oxabicyclo[4.1.0]heptan-2-yl]-2-oxopropanoate. (3E)-3-[(1R,5R,6S)-5-Hydroxy-7-oxabicyclo[4.1.0]heptan-2-ylidene]-2-oxopropanoate + NADH + H+ <=> 3-[(1R,2S,5R,6S)-5-Hydroxy-7-oxabicyclo[4.1.0]heptan-2-yl]-2-oxopropanoate + NAD+ (R11067). Catalysed by bacilysin biosynthesis oxidoreductase BacG: BAE_05990.
5. 3-[(1R,2S,5R,6S)-5-Hydroxy-7-oxabicyclo[4.1.0]heptan-2-yl]-2-oxopropanoate <=> L-Dihydroanticapsin. 3-[(1R,2S,5R,6S)-5-Hydroxy-7-oxabicyclo[4.1.0]heptan-2-yl]-2-oxopropanoate + L-Phenylalanine <=> L-Dihydroanticapsin + Phenylpyruvate (R11068). Catalysed by bacilysin biosynthesis transaminase BacF: BAE_05985.
6. L-Dihydroanticapsin <=> L-Anticapsin. L-Dihydroanticapsin + NAD+ <=> L-Anticapsin + NADH + H+ (R10917, EC 1.1.1.385). Catalysed by dihydroanticapsin dehydrogenase: BAE_05975.
7. L-Anticapsin <=> Bacilysin. L-Anticapsin + L-Alanine + ATP <=> Bacilysin + Orthophosphate + ADP (R11064, EC 6.3.2.49). Catalysed by L-alanine-L-anticapsin ligase: BAE_05980.

Pantothenate biosynthesis, valine/L-aspartate => pantothenate (module M00119, complete in this genome):
1. L-Valine <=> 3-Methyl-2-oxobutanoic acid. Reaction R01214 (BAE_00860, BAE_06335), as in step 5 of module M00019.
2. 3-Methyl-2-oxobutanoic acid <=> 2-Dehydropantoate. 5,10-Methylenetetrahydrofolate + 3-Methyl-2-oxobutanoic acid + H2O <=> Tetrahydrofolate + 2-Dehydropantoate (R01226, EC 2.1.2.11). Catalysed by 3-methyl-2-oxobutanoate hydroxymethyltransferase: panB (BAE_17770).
3. 2-Dehydropantoate <=> (R)-Pantoate. (R)-Pantoate + NADP+ <=> 2-Dehydropantoate + NADPH + H+ (R02472, EC 1.1.1.169). Catalysed by 2-dehydropantoate 2-reductase: BAE_14915.
4. New starting compound: L-Aspartate <=> beta-Alanine. L-Aspartate <=> beta-Alanine + CO2 (R00489, EC 4.1.1.11). Catalysed by aspartate 1-decarboxylase: panD (BAE_17760).
5. (R)-Pantoate + beta-Alanine <=> Pantothenate. ATP + (R)-Pantoate + beta-Alanine <=> AMP + Diphosphate + Pantothenate (R02473, EC 6.3.2.1). Catalysed by pantoate--beta-alanine ligase: BAE_17765.

Leucine biosynthesis, 2-oxoisovalerate => 2-oxoisocaproate (module M00432, complete in this genome):
1. 3-Methyl-2-oxobutanoic acid + Acetyl-CoA <=> alpha-Isopropylmalate. alpha-Isopropylmalate + CoA <=> Acetyl-CoA + 3-Methyl-2-oxobutanoic acid + H2O (R01213, EC 2.3.3.13). Catalysed by 2-isopropylmalate synthase: BAE_00840, BAE_10735.
2. alpha-Isopropylmalate <=> (2R,3S)-3-Isopropylmalate. alpha-Isopropylmalate <=> 2-Isopropylmaleate + H2O (R03968, EC 4.2.1.33). Catalysed by 3-isopropylmalate/(R)-2-methylmalate dehydratase large subunit: leuC (BAE_00830); 3-isopropylmalate/(R)-2-methylmalate dehydratase small subunit: leuD (BAE_00825). Then: (2R,3S)-3-Isopropylmalate <=> 2-Isopropylmaleate + H2O (R04001, EC 4.2.1.33). Catalysed by 3-isopropylmalate/(R)-2-methylmalate dehydratase large subunit: leuC; 3-isopropylmalate/(R)-2-methylmalate dehydratase small subunit: leuD.
3. (2R,3S)-3-Isopropylmalate => 4-Methyl-2-oxopentanoate. (2R,3S)-3-Isopropylmalate + NAD+ <=> (2S)-2-Isopropyl-3-oxosuccinate + NADH + H+ (R04426, EC 1.1.1.85). Catalysed by 3-isopropylmalate dehydrogenase: leuB (BAE_00835), BAE_16460. Then: 4-Methyl-2-oxopentanoate + CO2 <=> (2S)-2-Isopropyl-3-oxosuccinate (R01652). Non-enzymatic.

dTDP-L-Rha biosynthesis, Glc-1P => dTDP-L-Rha (module M00793, complete in this genome):
1. D-Glucose 1-phosphate <=> dTDP-glucose. dTTP + D-Glucose 1-phosphate <=> Diphosphate + dTDP-glucose (R02328, EC 2.7.7.24). Catalysed by glucose-1-phosphate thymidylyltransferase: BAE_06010.
2. dTDP-glucose <=> dTDP-4-oxo-6-deoxy-D-glucose. dTDP-glucose <=> dTDP-4-oxo-6-deoxy-D-glucose + H2O (R06513, EC 4.2.1.46). Catalysed by dTDP-glucose 4,6-dehydratase: rfbB (BAE_06005).
3. dTDP-4-oxo-6-deoxy-D-glucose <=> dTDP-4-dehydro-beta-L-rhamnose (R06514, EC 5.1.3.13). Catalysed by dTDP-4-dehydrorhamnose 3,5-epimerase: BAE_05995.
4. dTDP-4-dehydro-beta-L-rhamnose <=> dTDP-L-rhamnose. dTDP-L-rhamnose + NADP+ <=> dTDP-4-dehydro-beta-L-rhamnose + NADPH + H+ (R02777, EC 1.1.1.133). Catalysed by dTDP-4-dehydrorhamnose reductase: rfbD (BAE_06000).

C10-C20 isoprenoid biosynthesis, bacteria (module M00364, complete in this genome):
1. Dimethylallyl diphosphate + Isopentenyl diphosphate <=> Geranyl diphosphate. Dimethylallyl diphosphate + Isopentenyl diphosphate <=> Diphosphate + Geranyl diphosphate (R01658, EC 2.5.1.1). Catalysed by geranylgeranyl diphosphate synthase, type II: BAE_18705.
2. Geranyl diphosphate + Isopentenyl diphosphate <=> trans,trans-Farnesyl diphosphate. Geranyl diphosphate + Isopentenyl diphosphate <=> Diphosphate + trans,trans-Farnesyl diphosphate (R02003, EC 2.5.1.10). Catalysed by geranylgeranyl diphosphate synthase, type II: BAE_18705.
3. trans,trans-Farnesyl diphosphate + Isopentenyl diphosphate <=> Geranylgeranyl diphosphate. trans,trans-Farnesyl diphosphate + Isopentenyl diphosphate <=> Diphosphate + Geranylgeranyl diphosphate (R02061, EC 2.5.1.29). Catalysed by geranylgeranyl diphosphate synthase, type II: BAE_18705.

Kanosamine biosynthesis, glucose-6P => kanosamine (module M00877, complete in this genome):
1. D-Glucose 6-phosphate <=> 3-Dehydro-D-glucose 6-phosphate. D-Glucose 6-phosphate + NAD+ <=> 3-Dehydro-D-glucose 6-phosphate + NADH + H+ (R10519, EC 1.1.1.361). Catalysed by glucose-6-phosphate 3-dehydrogenase: BAE_09305.
2. 3-Dehydro-D-glucose 6-phosphate <=> Kanosamine 6-phosphate. Kanosamine 6-phosphate + 2-Oxoglutarate <=> 3-Dehydro-D-glucose 6-phosphate + L-Glutamate (R10698, EC 2.6.1.104). Catalysed by 3-dehydro-glucose-6-phosphate---glutamate transaminase: BAE_09295.
3. Kanosamine 6-phosphate <=> Kanosamine. Kanosamine 6-phosphate + H2O <=> Kanosamine + Orthophosphate (R10547, EC 3.1.3.92). Catalysed by kanosamine-6-phosphate phosphatase: BAE_09300.

Cysteine biosynthesis, serine => cysteine (module M00021, complete in this genome):
1. L-Serine <=> O-Acetyl-L-serine. L-Serine + Acetyl-CoA <=> O-Acetyl-L-serine + CoA (R00586, EC 2.3.1.30). Catalysed by serine O-acetyltransferase: cysE (BAE_08155), BAE_12995.
2. O-Acetyl-L-serine + Hydrogen sulfide <=> L-Cysteine. O-Acetyl-L-serine + Hydrogen sulfide <=> L-Cysteine + Acetate (R00897, EC 2.5.1.47). Catalysed by cysteine synthase: cysK (BAE_01730), cysK (BAE_07980).

Heme biosynthesis, plants and bacteria, glutamate => heme (module M00121, partly present):
1. L-Glutamate <=> L-Glutamyl-tRNA(Glu). Reaction R05578. No gene is listed for this step.
2. L-Glutamyl-tRNA(Glu) <=> (S)-4-Amino-5-oxopentanoate. Reaction R04109 (BAE_00785), as in step 1 of module M00846.
3. (S)-4-Amino-5-oxopentanoate <=> 5-Aminolevulinate. Reaction R02272 (hemL, BAE_11870), as in step 2 of module M00846.
4. 5-Aminolevulinate <=> Porphobilinogen. Reaction R00036 (BAE_00765), as in step 3 of module M00846.
5. Porphobilinogen <=> Hydroxymethylbilane. Reaction R00084 (BAE_00775), as in step 4 of module M00846.
6. Hydroxymethylbilane <=> Uroporphyrinogen III. Reaction R03165 (BAE_00770, BAE_16880), as in step 5 of module M00846.
7. Uroporphyrinogen III <=> Coproporphyrinogen III. Uroporphyrinogen III <=> Coproporphyrinogen III + 4 CO2 (R03197, EC 4.1.1.37). Catalysed by uroporphyrinogen decarboxylase: BAE_12660.
